One subsystem of Parabacteroides johnsonii DSM 18315 (cgj-tang/MAMBO_MCMC_run), a genome-scale metabolic model of Parabacteroides johnsonii DSM 18315: 8 reactions and 7 genes.
The model file names no subsystems; reactions are grouped by the subsystem or pathway that their identifiers have in BiGG, VMH, KEGG or MetaCyc, so a group may be only a fragment of its pathway.

1. adenosylcobinamide-phosphate synthase, EC 6.3.1.10
   adenosyl-cobyric acid + 1-Aminopropan-2-ol + ATP → Adenosyl cobinamide + ADP + proton + hydrogenphosphate  (cytosol)
   Genes: 0000000.0.peg.747

2. adenosylcobinamide-phosphate synthase, EC 6.3.1.10
   adenosyl-cobyric acid + D-1-Aminopropan-2-ol O-phosphate + ATP → Adenosyl cobinamide phosphate + ADP + proton + hydrogenphosphate  (cytosol)
   Genes: 0000000.0.peg.747

3. precorrin-4 C11-methyltransferase, EC 2.1.1.133
   S-Adenosyl-L-methionine + cobalt-precorrin 4 → S-Adenosyl-L-homocysteine + cobalt-precorrin 5 + proton  (cytosol)
   Genes: 0000000.0.peg.1255

4. precorrin-5 C1-methyltransferase, EC 2.1.1.-
   S-Adenosyl-L-methionine + cobalt-precorrin 5 + Water → acetaldehyde + S-Adenosyl-L-homocysteine + cobalt-precorrin 6 + proton  (cytosol)
   Genes: 0000000.0.peg.1256

5. precorrin-6Y C5,15-methyltransferase (decarboxylating), EC 2.1.1.132
   2 S-Adenosyl-L-methionine + cobalt-dihydro-precorrin 6 → 2 S-Adenosyl-L-homocysteine + carbon dioxide + cobalt-precorrin 8 + proton  (cytosol)
   Genes: 0000000.0.peg.1254

6. precorrin-8X methylmutase, EC 5.4.1.2
   cobalt-precorrin 8 ⇌ Cobyrinate  (cytosol)
   Genes: 0000000.0.peg.1253

7. Cob(II)yrinate a,c-diamide synthase (glutamine-hydrolysing), EC 6.3.1.-
   2 ATP + Cobyrinate + 2 L-glutamine + Water → 2 ADP + Cob(II)yrinate a,c diamide + 2 L-glutamate(1-) + proton + Diphosphate  (cytosol)
   Genes: 0000000.0.peg.2297

8. cob(II)yrinic acid a,c-diamide reductase, EC 1.16.8.1
   2 Cob(II)yrinate a,c diamide + Nicotinamide adenine dinucleotide - reduced → 2 Cob(I)yrinate a,c diamide + proton + Nicotinamide adenine dinucleotide  (cytosol)
   Genes: 537006.5.peg.2297

Genes: 0000000.0.peg.747, 0000000.0.peg.1255, 0000000.0.peg.1256, 0000000.0.peg.1254, 0000000.0.peg.1253, 537006.5.peg.2297, 0000000.0.peg.2297

Subsystem: Vitamins and Cofactor Biosynthesis